AGORA2 Enterococcus faecalis B1678: Reactions with no subsystem
Organism: Enterococcus faecalis B1678
11 reactions and 10 genes.

1. ATP synthase (four protons for one ATP) (ATPS4), EC 3.6.3.14
   ADP [cytosol] + 4 H+ [extracellular space] + phosphate [cytosol] => ATP [cytosol] + H2O [cytosol] + 3 H+ [cytosol]
   Genes: unknown genes and Enterococcus_faecalis_B1678__.RAST.CDS.3045 and unknown gene and Enterococcus_faecalis_B1678__.RAST.CDS.3047 and unknown gene and Enterococcus_faecalis_B1678__.RAST.CDS.3049 and Enterococcus_faecalis_B1678__.RAST.CDS.3046 and Enterococcus_faecalis_B1678__.RAST.CDS.3048

2. cytochrome oxidase bd (ubiquinol-8: 2 protons) (CYTBD), EC 1.10.3.14
   2 H+ [cytosol] + 0.5 O2 [cytosol] + Ubiquinol-8 [cytosol] => H2O [cytosol] + 2 H+ [extracellular space] + Ubiquinone-8 [cytosol]
   Genes: 1157348.3.1970.peg or 1157348.3.1971_17.peg

3. frdo (FRDO), EC 1.18.1.2
   Reduced ferredoxin + NADP+ => Oxidized ferredoxin + H+ + NADPH  (cytosol)

4. hydrogenase (ubiquinone-8: 2 protons) (HYD1), EC 1.12.99.6
   Hydrogen [cytosol] + 2 H+ [cytosol] + Ubiquinone-8 [cytosol] => 2 H+ [extracellular space] + Ubiquinol-8 [cytosol]
   Genes: unknown genes and Enterococcus_faecalis_B1678__.RAST.CDS.2612 and unknown genes

5. NADH dehydrogenase (ubiquinone-8 ) (NADH5), EC 1.6.5.3
   H+ + NADH + Ubiquinone-8 => NAD+ + Ubiquinol-8  (cytosol)
   Genes: Enterococcus_faecalis_B1678__.RAST.CDS.2606 or Enterococcus_faecalis_B1678__.RAST.CDS.916

6. cytochrome oxidase bd (menaquinol-8: 2 protons) (CYTBD2), EC 1.10.3.12
   2 H+ [cytosol] + Menaquinol 8 [cytosol] + 0.5 O2 [cytosol] => H2O [cytosol] + 2 H+ [extracellular space] + Menaquinone 8 [cytosol]
   Genes: 1157348.3.1970.peg or 1157348.3.1971_17.peg

7. NADH dehydrogenase (menaquinone-8 & 0 protons) (NADH10), EC 1.6.5.3
   H+ + Menaquinone 8 + NADH => Menaquinol 8 + NAD+  (cytosol)
   Genes: Enterococcus_faecalis_B1678__.RAST.CDS.2606 or Enterococcus_faecalis_B1678__.RAST.CDS.916

8. Trimethylamine N-oxide reductase (menaquinol 8) (TMAOR1), EC 1.6.6.9
   H+ + Menaquinol 8 + Trimethylamine N-oxide => H2O + Menaquinone 8 + trimethylamine  (cytosol)

9. bio1
   0.0030965 10-Formyltetrahydrofolate + 0.0030965 2-Demethylmenaquinone 8 + 0.0030965 5-Methyltetrahydrofolate + 0.0030965 acyl carrier protein + 0.025011 Peptidoglycan polymer (n subunits) + 0.0030965 Adenosylcobalamin + 0.42793 L-alanine + 0.0030965 S-Adenosyl-L-methionine + 0.2467 L-arginine + 0.20083 L-asparagine + 0.20083 L-aspartate + 40.1102 ATP + 0.0030965 calcium(2+) + 0.0030965 Chloride + 0.010648 cardiolipin (tetraoctadecanoyl, n-C18:0) + 0.010648 cardiolipin (14-methyl-hexadecanoyl, anteiso-C17) + 0.010648 cardiolipin (15-methyl-hexadecanoyl, iso-C17) + 0.0030965 CoA + 0.0030965 Co2+ + 0.084104 CTP + 0.0030965 Cu2+ + 0.076147 L-cysteine + 0.020232 dATP + 0.011814 dCTP + 0.011814 dGTP + DNA replication + 0.020232 dTTP + 0.0030965 FAD + 0.0030965 Fe2+ + 0.0030965 Fe3+ + 0.21909 L-glutamine + 0.21909 L-glutamate + 0.50987 Glycine + 0.001806 glycerol teichoic acid (n=45), linked, unsubstituted + 0.001806 glycerol teichoic acid (n=45), linked, D-ala substituted + 0.001806 glycerol teichoic acid (n=45), linked, glucose substituted + 0.0030965 Reduced glutathione + 0.13541 GTP + 35.5403 H2O + 0.079264 L-histidine + 0.2418 L-isoleucine + 0.0030965 potassium + 0.37539 L-leucine + 0.28544 L-lysine + 0.1278 L-methionine + 0.0030965 magnesium + 0.0030965 Mn2+ + 0.0030965 Menaquinone 8 + 0.0030965 NAD+ + 0.0030965 NADP+ + 0.010648 phosphatidylethanolamine (dioctadecanoyl, n-C18:0) + 0.010648 Phosphatidylethanolamine (14-methyl-hexadecanoyl, anteiso-C17) + 0.010648 Phosphatidylethanolamine (15-methyl-hexadecanoyl, iso-C17) + 0.010648 Phosphatidylglycerol (dioctadecanoyl, n-C18:0) + 0.010648 Phosphatidylglycerol (14-methyl-hexadecanoyl, anteiso-C17) + 0.010648 Phosphatidylglycerol (15-methyl-hexadecanoyl, iso-C17) + 0.15452 L-phenylalanine + 0.0030965 Protoheme + 0.18435 L-proline + Protein biosynthesis + 0.0030965 Putrescine + 0.0030965 Pyridoxal 5-phosphate + 0.0030965 Ubiquinone-8 + 0.0030965 Riboflavin + RNA transcription + 0.17946 L-serine + 0.0030965 Siroheme + 0.0030965 sulfate + 0.0030965 Spermidine + 0.001885 minor teichoic acid (acetylgalactosamine glucose phosphate, n=30) + 0.0030965 5,6,7,8-Tetrahydrofolate + 0.0030965 Thiamine diphosphate + 0.21107 L-threonine + 0.047202 L-tryptophan + 0.12068 L-tyrosine + 0.025011 Undecaprenyl diphosphate + 0.090832 UTP + 0.35223 L-valine + 0.0030965 Zinc => 0.025011 Peptidoglycan polymer (n-1 subunits) + 40 ADP + 0.0030965 apoprotein + Produced biomass + 0.0030965 Cobinamide + 0.0030965 5,6-Dimethylbenzimidazole + 40 H+ + 39.9969 phosphate + 0.48461 Diphosphate  (cytosol)

10. NADH dehydrogenase (demethylmenaquinone-8 & 0 protons) (NADH9), EC 1.6.5.3
   2-Demethylmenaquinone 8 + H+ + NADH => 2-Demethylmenaquinol 8 + NAD+  (cytosol)
   Genes: Enterococcus_faecalis_B1678__.RAST.CDS.2606 or Enterococcus_faecalis_B1678__.RAST.CDS.916

11. Trimethylamine N-oxide reductase (demethylmenaquinol 8) (TMAOR2), EC 1.6.6.9
   2-Demethylmenaquinol 8 + H+ + Trimethylamine N-oxide => 2-Demethylmenaquinone 8 + H2O + trimethylamine  (cytosol)